One subsystem of AGORA2 Staphylococcus aureus ST228 10388, a genome-scale metabolic model of Staphylococcus aureus ST228 10388, version 2.01: 32 reactions and 31 genes.

reaction | equation | compartment | EC | gene rule | PMID
6-phospho-beta-glucosidase | H2O + Salicin 6-phosphate => 2-(Hydroxymethyl)phenol + D-Glucose 6-phosphate | cytosol | 3.2.1.86 | Staphylococcus_aureus_ST228_10388__.RAST.CDS.236 | -
alpha-D-Glucose 6-phosphate ketol-isomerase | D-Glucose 6-phosphate <=> beta-D-glucose 6-phosphate | cytosol | 5.3.1.9 | Staphylococcus_aureus_ST228_10388__.RAST.CDS.824 | -
beta-D-Glucose 6-phosphate ketol-isomerase | beta-D-glucose 6-phosphate <=> D-Fructose 6-phosphate | cytosol | 5.3.1.9 | Staphylococcus_aureus_ST228_10388__.RAST.CDS.824 | -
Phosphofructokinase | ATP + D-Fructose 6-phosphate => ADP + D-Fructose 1,6-bisphosphate + H+ | cytosol | 2.7.1.11 | 1075076.3.1559_22.peg | -
Fructose-Bisphosphate Aldolase | D-Fructose 1,6-bisphosphate <=> Dihydroxyacetone phosphate + Glyceraldehyde 3-phosphate | cytosol | 4.1.2.13 | 1075076.3.1957_5.peg or 1075076.3.2448_4.peg | -
Triose-Phosphate Isomerase | Dihydroxyacetone phosphate <=> Glyceraldehyde 3-phosphate | cytosol | 5.3.1.1 | 1075076.3.722_45.peg | -
Glyceraldehyde-3-Phosphate Dehydrogenase | Glyceraldehyde 3-phosphate + NAD+ + phosphate <=> 3-Phospho-D-glyceroyl phosphate + H+ + NADH | cytosol | 1.2.1.12, 1.2.1.59 | - | -
Acylphosphatase | 3-Phospho-D-glyceroyl phosphate + H2O => 3-Phospho-D-glycerate + H+ + phosphate | cytosol | 3.6.1.7 | Staphylococcus_aureus_ST228_10388__.RAST.CDS.1271 | -
Phosphoglycerate Kinase | 3-Phospho-D-glycerate + ATP <=> 3-Phospho-D-glyceroyl phosphate + ADP | cytosol | 2.7.2.3 | 1075076.3.721_30.peg | -
Phosphoglycerate Mutase | D-Glycerate 2-phosphate <=> 3-Phospho-D-glycerate | cytosol | 5.4.2.1, 5.4.2.11, 5.4.2.12 | 1075076.3.2255_33.peg or 1075076.3.723_34.peg | -
Fructose-Bisphosphatase | D-Fructose 1,6-bisphosphate + H2O => D-Fructose 6-phosphate + phosphate | cytosol | 3.1.3.11 | 1075076.3.2351_9.peg | -
Glucose-6-Phosphate Isomerase | D-Glucose 6-phosphate <=> D-Fructose 6-phosphate | cytosol | 5.3.1.9 | 1075076.3.824_27.peg | -
Phosphoglucomutase | D-Glucose 1-phosphate <=> D-Glucose 6-phosphate | cytosol | 5.4.2.2, 5.4.2.5, 5.4.2.8 | - | -
Salicin 6 phosphate glucohydrolase | H2O + Salicin 6-phosphate => 2-(Hydroxymethyl)phenol + beta-D-glucose 6-phosphate | cytosol | 3.2.1.86 | Staphylococcus_aureus_ST228_10388__.RAST.CDS.236 | -
Arbutin 6-phosphate glucohydrolase | Arbutin 6-phosphate + H2O => D-Glucose 6-phosphate + Hydroquinone | cytosol | 3.2.1.86 | Staphylococcus_aureus_ST228_10388__.RAST.CDS.236 | -
Arbutin 6-phosphate glucohydrolase | Arbutin 6-phosphate + H2O => beta-D-glucose 6-phosphate + Hydroquinone | cytosol | 3.2.1.86 | Staphylococcus_aureus_ST228_10388__.RAST.CDS.236 | -
alcohol dehydrogenase (ethanol) | Ethanol + NAD+ <=> Acetaldehyde + H+ + NADH | cytosol | 1.1.1.1, 1.1.1.71 | Staphylococcus_aureus_ST228_10388__.RAST.CDS.118 or Staphylococcus_aureus_ST228_10388__.RAST.CDS.553 | -
Aldehyde Dehydrogenase (Acetaldehyde, NAD) | Acetaldehyde + H2O + NAD+ => Acetate + 2 H+ + NADH | cytosol | 1.2.1.3, 1.2.1.5 | Staphylococcus_aureus_ST228_10388__.RAST.CDS.1788 or Staphylococcus_aureus_ST228_10388__.RAST.CDS.1960 | -
Acetyl Coenzyme A Synthetase | Acetate + ATP + CoA => Acetyl-CoA + AMP + Diphosphate | cytosol | 6.2.1.1 | Staphylococcus_aureus_ST228_10388__.RAST.CDS.1598 | -
pyruvate dehydrogenase (dihydrolipoamide) reversible | S-Acetyldihydrolipoamide + CoA <=> Acetyl-CoA + dihydrolipoamide | cytosol | 2.3.1.12 | Staphylococcus_aureus_ST228_10388__.RAST.CDS.956 | -
pyruvate dehydrogenase (dihydrolipoamide dehydrogenase) | dihydrolipoamide + NAD+ => H+ + lipoamide + NADH | cytosol | 1.8.1.4 | Staphylococcus_aureus_ST228_10388__.RAST.CDS.1388 or Staphylococcus_aureus_ST228_10388__.RAST.CDS.957 or Staphylococcus_aureus_ST228_10388__.RAST.CDS.542 | -
Thiamin diphosphate carboxylase | Acetaldehyde + Thiamine diphosphate <=> Hydroxy ethyl Thiamin diphosphate | cytosol | - | Staphylococcus_aureus_ST228_10388__.RAST.CDS.157 | -
aldehyde dehydrogenase D glyceraldehyde NAD | D-Glyceraldehyde + H2O + NAD+ => D-glycerate + 2 H+ + NADH | cytosol | - | Staphylococcus_aureus_ST228_10388__.RAST.CDS.1788 or Staphylococcus_aureus_ST228_10388__.RAST.CDS.1960 | -
6-phospho-beta-glucosidase | 6-Phospho-beta-D-glucosyl-(1,4)-D-glucose + H2O => D-Glucose 6-phosphate + D-glucose | cytosol | 3.2.1.86 | Staphylococcus_aureus_ST228_10388__.RAST.CDS.236 | -
aldose 1-epimerase (glucose), reversible | beta D-glucose <=> D-glucose | cytosol | 5.1.3.3 | Staphylococcus_aureus_ST228_10388__.RAST.CDS.2183 | -
Hexokinase (D-Glucose:ATP) | ATP + D-glucose => ADP + D-Glucose 6-phosphate + H+ | cytosol | 2.7.1.1, 2.7.1.2 | Staphylococcus_aureus_ST228_10388__.RAST.CDS.1416 | -
Enolase | D-Glycerate 2-phosphate <=> H2O + Phosphoenolpyruvate | cytosol | 4.2.1.11 | 1075076.3.724_3.peg | -
Pyruvate Kinase | ADP + H+ + Phosphoenolpyruvate => ATP + Pyruvate | cytosol | 2.7.1.40 | 1075076.3.1558_36.peg | -
L-Lactate Dehydrogenase | L-lactate + NAD+ <=> H+ + NADH + Pyruvate | cytosol | 1.1.1.27 | Staphylococcus_aureus_ST228_10388__.RAST.CDS.210 or Staphylococcus_aureus_ST228_10388__.RAST.CDS.2454 | -
fructose-1-phosphate kinase | ATP + D-Fructose 1-phosphate => ADP + D-Fructose 1,6-bisphosphate + H+ | cytosol | 2.7.1.56 | Staphylococcus_aureus_ST228_10388__.RAST.CDS.2035 and Staphylococcus_aureus_ST228_10388__.RAST.CDS.646 | -
ATPD-glucose 6-phosphotransferase | ATP + beta D-glucose => ADP + beta-D-glucose 6-phosphate + H+ | cytosol | 2.7.1.1 | Staphylococcus_aureus_ST228_10388__.RAST.CDS.1416 | -
Phosphofructokinase | ATP + D-Tagatose 6-phosphate => ADP + H+ + D-Tagatose 1,6-biphosphate | cytosol | 2.7.1.11 | (Staphylococcus_aureus_ST228_10388__.RAST.CDS.2035 and Staphylococcus_aureus_ST228_10388__.RAST.CDS.646) or Staphylococcus_aureus_ST228_10388__.RAST.CDS.1563 | -

Genes: Staphylococcus_aureus_ST228_10388__.RAST.CDS.236, Staphylococcus_aureus_ST228_10388__.RAST.CDS.1598, Staphylococcus_aureus_ST228_10388__.RAST.CDS.1271, Staphylococcus_aureus_ST228_10388__.RAST.CDS.118, Staphylococcus_aureus_ST228_10388__.RAST.CDS.553, Staphylococcus_aureus_ST228_10388__.RAST.CDS.1788, Staphylococcus_aureus_ST228_10388__.RAST.CDS.1960, 1075076.3.724_3.peg, 1075076.3.1957_5.peg, 1075076.3.2448_4.peg, 1075076.3.2351_9.peg, Staphylococcus_aureus_ST228_10388__.RAST.CDS.2035, Staphylococcus_aureus_ST228_10388__.RAST.CDS.646, Staphylococcus_aureus_ST228_10388__.RAST.CDS.824, Staphylococcus_aureus_ST228_10388__.RAST.CDS.2183, Staphylococcus_aureus_ST228_10388__.RAST.CDS.1416, Staphylococcus_aureus_ST228_10388__.RAST.CDS.210, Staphylococcus_aureus_ST228_10388__.RAST.CDS.2454, Staphylococcus_aureus_ST228_10388__.RAST.CDS.956, Staphylococcus_aureus_ST228_10388__.RAST.CDS.1388, Staphylococcus_aureus_ST228_10388__.RAST.CDS.957, Staphylococcus_aureus_ST228_10388__.RAST.CDS.542, 1075076.3.1559_22.peg, Staphylococcus_aureus_ST228_10388__.RAST.CDS.1563, 1075076.3.824_27.peg, 1075076.3.721_30.peg, 1075076.3.2255_33.peg, 1075076.3.723_34.peg, 1075076.3.1558_36.peg, Staphylococcus_aureus_ST228_10388__.RAST.CDS.157, 1075076.3.722_45.peg

Subsystem: Glycolysis/gluconeogenesis